Arachidonic acid metabolism in Caulobacter crescentus (strain NA1000 / CB15N)
Subsystem of Path2Models BMID000000141270, a genome-scale metabolic model of Caulobacter crescentus (strain NA1000 / CB15N). It holds 3 reactions and 4 genes.
The model assigns no subsystems; reactions are grouped by the KEGG pathway of their KEGG reaction, so a group may be only a fragment of its pathway. Arrows are two-way because the pipeline did not curate directions.

- 15(S)-HPETE(1-) + 2 glutathione <-> glutathione disulfide(2-) + H2O + 15(S)-HETE(1-) in the intracellular. Glutathione: 15-HPETE oxidoreductase (EC 1.11.1.9), encoded by CCNA_01804.
- 2 glutathione + 5(S)-HPTE <-> glutathione disulfide(2-) + H2O + 5-hydroxy-6E,8Z,11Z,14Z-icosatetraenoate in the intracellular. Glutathione: 5-HPETE oxidoreductase (EC 1.11.1.9), encoded by CCNA_01804.
- H(+) + an L-amino acid + leukotriene C4 <-> 5-L-glutamyl amino acid + leukotriene D4 in the intracellular. (5-Glutamyl)-peptide:amino-acid 5-glutamyltransferase (EC 2.3.2.2), encoded by CCNA_00103 or CCNA_00565 or CCNA_01035.